A KEGG organism pathway
Organism: Meiothermus ruber DSM 1279 (Prokaryotes > Bacteria > Deinococcota > Meiothermus) (part 5 of 7)
Derived from the reference map by orthology, which does not show that the pathway is active here.

## Further reactions
L-2-Aminoadipate <=> 2-Oxoadipate. L-2-Aminoadipate + 2-Oxoglutarate <=> 2-Oxoadipate + L-Glutamate (R01939, EC 2.6.1.39). Catalysed by 2-aminoadipate transaminase: Mrub_0871, Mrub_1049.
UDP-N-acetyl-alpha-D-glucosamine <=> UDP-3-O-(3-hydroxytetradecanoyl)-N-acetylglucosamine. (3R)-3-Hydroxytetradecanoyl-[acyl-carrier protein] + UDP-N-acetyl-alpha-D-glucosamine <=> Acyl-carrier protein + UDP-3-O-(3-hydroxytetradecanoyl)-N-acetylglucosamine (R04567, EC 2.3.1.129). Catalysed by UDP-N-acetylglucosamine acyltransferase: Mrub_2764.
UDP-3-O-(3-hydroxytetradecanoyl)-N-acetylglucosamine <=> UDP-3-O-(3-hydroxytetradecanoyl)-D-glucosamine. UDP-3-O-(3-hydroxytetradecanoyl)-N-acetylglucosamine + H2O <=> UDP-3-O-(3-hydroxytetradecanoyl)-D-glucosamine + Acetate (R04587, EC 3.5.1.108). Catalysed by UDP-3-O-[3-hydroxymyristoyl] N-acetylglucosamine deacetylase: Mrub_2767.
UDP-3-O-(3-hydroxytetradecanoyl)-D-glucosamine <=> UDP-2,3-bis(3-hydroxytetradecanoyl)glucosamine. UDP-3-O-(3-hydroxytetradecanoyl)-D-glucosamine + (3R)-3-Hydroxytetradecanoyl-[acyl-carrier protein] <=> UDP-2,3-bis(3-hydroxytetradecanoyl)glucosamine + Acyl-carrier protein (R04550, EC 2.3.1.191). Catalysed by UDP-3-O-[3-hydroxymyristoyl] glucosamine N-acyltransferase: Mrub_2768.
alpha-D-Glucose 6-phosphate <=> beta-D-Glucose 6-phosphate (R02739, EC 5.3.1.9). Catalysed by glucose-6-phosphate isomerase: Mrub_2801.
Glycolate + Oxygen <=> Glyoxylate + Hydrogen peroxide (R00475, EC 1.1.3.15). Catalysed by glycolate dehydrogenase FAD-linked subunit: Mrub_2139, Mrub_2754; glycolate dehydrogenase FAD-binding subunit: Mrub_0724, Mrub_2755; glycolate dehydrogenase iron-sulfur subunit: Mrub_2756.
Glyoxylate + L-Glutamate <=> 2-Oxoglutarate + Glycine. Glycine + 2-Oxoglutarate <=> Glyoxylate + L-Glutamate (R00372, EC 2.6.1.44, 2.6.1.-). Catalysed by alanine-glyoxylate transaminase / serine-glyoxylate transaminase / serine-pyruvate transaminase: Mrub_0738; 2-aminoadipate transaminase: Mrub_0871, Mrub_1049.
Glyoxylate <=> Glycine. L-Alanine + Glyoxylate <=> Pyruvate + Glycine (R00369, EC 2.6.1.44, 2.6.1.-). Catalysed by alanine-glyoxylate transaminase / serine-glyoxylate transaminase / serine-pyruvate transaminase: Mrub_0738; 2-aminoadipate transaminase: Mrub_0871, Mrub_1049.
Uridine <=> alpha-D-Ribose 1-phosphate. Uridine + Orthophosphate <=> Uracil + alpha-D-Ribose 1-phosphate (R01876, EC 2.4.2.3). Catalysed by uridine phosphorylase: Mrub_2196.
D-Ribulose 1-phosphate <=> Glycerone phosphate. D-Ribulose 1-phosphate <=> Glycerone phosphate + Glycolaldehyde (R12696, EC 4.1.2.17). Catalysed by L-fuculose-phosphate aldolase: Mrub_1529.
Demethylmenaquinol <=> Menaquinol. Demethylmenaquinol + S-Adenosyl-L-methionine <=> Menaquinol + S-Adenosyl-L-homocysteine (R09736, EC 2.1.1.163). Catalysed by demethylmenaquinone methyltransferase / 2-methoxy-6-polyprenyl-1,4-benzoquinol methylase: Mrub_1652.
4-Hydroxybenzoate + all-trans-Polyprenyl diphosphate <=> 4-Hydroxy-3-polyprenylbenzoate. all-trans-Polyprenyl diphosphate + 4-Hydroxybenzoate <=> 4-Hydroxy-3-polyprenylbenzoate + Diphosphate (R05000, EC 2.5.1.39). Catalysed by 4-hydroxybenzoate polyprenyltransferase: Mrub_0176.
4-Hydroxy-3-polyprenylbenzoate <=> 2-Polyprenylphenol. 2-Polyprenylphenol + CO2 <=> 4-Hydroxy-3-polyprenylbenzoate (R04985, EC 4.1.1.98). Catalysed by 4-hydroxy-3-polyprenylbenzoate decarboxylase: Mrub_0730; flavin prenyltransferase: Mrub_0451.
2-Methoxy-6-all-trans-polyprenyl-1,4-benzoquinol <=> 5-Methoxy-2-methyl-3-(all-trans-polyprenyl)benzene-1,4-diol. S-Adenosyl-L-methionine + 2-Methoxy-6-all-trans-polyprenyl-1,4-benzoquinol <=> S-Adenosyl-L-homocysteine + 5-Methoxy-2-methyl-3-(all-trans-polyprenyl)benzene-1,4-diol (R09737, EC 2.1.1.201). Catalysed by demethylmenaquinone methyltransferase / 2-methoxy-6-polyprenyl-1,4-benzoquinol methylase: Mrub_1652.
D-Xylulose <=> D-Xylulose 5-phosphate. ATP + D-Xylulose <=> ADP + D-Xylulose 5-phosphate (R01639, EC 2.7.1.17). Catalysed by xylulokinase: Mrub_0703, Mrub_1269, Mrub_2515.
trans-Cinnamate <=> cis-3-(3-Carboxyethenyl)-3,5-cyclohexadiene-1,2-diol. trans-Cinnamate + Oxygen + NADH + H+ <=> cis-3-(3-Carboxyethenyl)-3,5-cyclohexadiene-1,2-diol + NAD+ (R06783, EC 1.14.12.19). Catalysed by 3-phenylpropionate/trans-cinnamate dioxygenase ferredoxin component: Mrub_0780.
L-Tryptophan <=> L-Formylkynurenine. L-Tryptophan + Oxygen <=> L-Formylkynurenine (R00678, EC 1.13.11.11). Catalysed by tryptophan 2,3-dioxygenase: Mrub_2119.
L-Formylkynurenine <=> L-Kynurenine. L-Formylkynurenine + H2O <=> Formate + L-Kynurenine (R01959, EC 3.5.1.9). Catalysed by arylformamidase: Mrub_2125; arylformamidase: Mrub_0985.
3-Hydroxy-L-kynurenine <=> 3-Hydroxyanthranilate. 3-Hydroxy-L-kynurenine + H2O <=> 3-Hydroxyanthranilate + L-Alanine (R02668, EC 3.7.1.3). Catalysed by kynureninase: Mrub_2118.
Nicotinate D-ribonucleotide <=> Deamino-NAD+. ATP + Nicotinate D-ribonucleotide <=> Diphosphate + Deamino-NAD+ (R03005, EC 2.7.7.1). Catalysed by bifunctional NMN adenylyltransferase/nudix hydrolase: Mrub_2844.
D-Fructose 6-phosphate <=> D-Mannose 6-phosphate. D-Mannose 6-phosphate <=> D-Fructose 6-phosphate (R00772, EC 5.3.1.8). Catalysed by mannose-6-phosphate isomerase: Mrub_2255.
Isopenicillin N <=> Penicillin N (R04147, EC 5.1.1.17). Catalysed by isopenicillin-N epimerase: Mrub_1746.
Oxaloacetate <=> L-Aspartate. L-Aspartate + 2-Oxoglutarate <=> Oxaloacetate + L-Glutamate (R00355, EC 2.6.1.1). Catalysed by aspartate aminotransferase: Mrub_2408.
Anthraniloyl-CoA <=> 2-Methylquinolin-4-ol. Anthraniloyl-CoA + 2 Malonyl-CoA <=> 2-Methylquinolin-4-ol + 3 CO2 + 3 CoA (R12049, EC 2.3.1.-). Catalysed by acyl carrier protein: Mrub_0663.
Indoleglycerol phosphate <=> Indole. Indoleglycerol phosphate <=> Indole + D-Glyceraldehyde 3-phosphate (R02340, EC 4.2.1.20). Catalysed by tryptophan synthase alpha chain: Mrub_1512; tryptophan synthase beta chain: Mrub_1511.
Acetate <=> Acetyl-CoA. ATP + Acetate + CoA <=> AMP + Diphosphate + Acetyl-CoA (R00235, EC 6.2.1.1). Catalysed by acetyl-CoA synthetase: Mrub_1300, Mrub_1301, Mrub_1302, Mrub_2222.
5,10-Methylenetetrahydrofolate <=> 5-Methyltetrahydrofolate. 5-Methyltetrahydrofolate + NAD+ <=> 5,10-Methylenetetrahydrofolate + NADH + H+ (R07168, EC 1.5.1.54). Catalysed by methylenetetrahydrofolate reductase (NADH): Mrub_0482.
Pyridoxine phosphate <=> Pyridoxal phosphate. Pyridoxine phosphate + Oxygen <=> Hydrogen peroxide + Pyridoxal phosphate (R00278, EC 1.4.3.5). Catalysed by pyridoxamine 5'-phosphate oxidase: Mrub_2888.
Thiamin monophosphate <=> Thiamine. Thiamin monophosphate + H2O <=> Thiamine + Orthophosphate (R02135, EC 3.1.3.1). Catalysed by alkaline phosphatase: Mrub_2068.
Thiamine <=> Thiamin diphosphate. ATP + Thiamine <=> AMP + Thiamin diphosphate (R00619, EC 2.7.6.2). Catalysed by thiamine pyrophosphokinase: Mrub_0683.
L-Tryptophan <=> Tryptamine. L-Tryptophan <=> Tryptamine + CO2 (R00685, EC 4.1.1.105, 4.1.1.28). Catalysed by aromatic-L-amino-acid/L-tryptophan decarboxylase: Mrub_1738.
2-trans,6-trans-Farnesal <=> Farnesoic acid. 2-trans,6-trans-Farnesal + NAD+ + H2O <=> Farnesoic acid + NADH + H+ (R08146, EC 1.2.1.3). Catalysed by aldehyde dehydrogenase (NAD+): Mrub_2233.
D-Glucose 1-phosphate <=> ADP-glucose. ATP + D-Glucose 1-phosphate <=> Diphosphate + ADP-glucose (R00948, EC 2.7.7.27). Catalysed by glucose-1-phosphate adenylyltransferase: Mrub_0349.
ADP-glucose <=> Amylose. ADP-glucose + Amylose <=> ADP + Amylose (R02421, EC 2.4.1.21). Catalysed by starch synthase: Mrub_0346.
L-Threonine <=> 2-Oxobutanoate. L-Threonine <=> 2-Oxobutanoate + Ammonia (R00996, EC 4.3.1.19). Catalysed by threonine dehydratase: Mrub_2713, Mrub_2925.
S-Ribosyl-L-homocysteine <=> L-Homocysteine. S-Ribosyl-L-homocysteine <=> (S)-4,5-Dihydroxypentane-2,3-dione + L-Homocysteine (R01291, EC 4.4.1.21). Catalysed by S-ribosylhomocysteine lyase: Mrub_1059.
L-Tyrosine <=> Tyramine. L-Tyrosine <=> Tyramine + CO2 (R00736, EC 4.1.1.28). Catalysed by aromatic-L-amino-acid/L-tryptophan decarboxylase: Mrub_1738.
Ammonia <=> L-Glutamine. ATP + L-Glutamate + Ammonia <=> ADP + Orthophosphate + L-Glutamine (R00253, EC 6.3.1.2). Catalysed by glutamine synthetase: Mrub_0773, Mrub_2648, Mrub_2842.
(2R)-O-Phospho-3-sulfolactate <=> (2R)-3-Sulfolactate. (2R)-O-Phospho-3-sulfolactate + H2O <=> (2R)-3-Sulfolactate + Orthophosphate (R05789, EC 3.1.3.71). Catalysed by 2-phosphosulfolactate phosphatase: Mrub_2128.
(2R)-3-Sulfolactate <=> 3-Sulfopyruvate. (2R)-3-Sulfolactate + NAD+ <=> 3-Sulfopyruvate + NADH + H+ (R07136, EC 1.1.1.37). Catalysed by malate dehydrogenase: Mrub_0978.
L-Arginine <=> L-Ornithine + Urea. L-Arginine + H2O <=> L-Ornithine + Urea (R00551, EC 3.5.3.1). Catalysed by arginase: Mrub_0850.
3-Oxopropanoate <=> Acetyl-CoA. 3-Oxopropanoate + CoA + NAD+ <=> Acetyl-CoA + CO2 + NADH + H+ (R00705, EC 1.2.1.18, 1.2.1.27). Catalysed by malonate-semialdehyde dehydrogenase (acetylating) / methylmalonate-semialdehyde dehydrogenase: Mrub_0741.
3-Oxopropanoate <=> Acetyl-CoA. 3-Oxopropanoate + CoA + NADP+ <=> Acetyl-CoA + CO2 + NADPH + H+ (R00706, EC 1.2.1.18). Catalysed by malonate-semialdehyde dehydrogenase (acetylating) / methylmalonate-semialdehyde dehydrogenase: Mrub_0741.
O-Phospho-L-homoserine <=> L-Threonine. O-Phospho-L-homoserine + H2O <=> L-Threonine + Orthophosphate (R01466, EC 4.2.3.1). Catalysed by threonine synthase: Mrub_2402.
Reduced FMN <=> FMN. Reduced FMN + NAD+ <=> FMN + NADH + H+ (R05705, EC 1.5.1.36). Catalysed by flavin reductase (NADH): Mrub_1331.
Acetoacetate <=> (R)-3-Hydroxybutanoate. (R)-3-Hydroxybutanoate + NAD+ <=> Acetoacetate + NADH + H+ (R01361, EC 1.1.1.30). Catalysed by 3-hydroxybutyrate dehydrogenase: Mrub_1680.
3-Aminopropanal <=> beta-Alanine. 3-Aminopropanal + NAD+ + H2O <=> beta-Alanine + NADH + H+ (R00904, EC 1.2.1.3). Catalysed by aldehyde dehydrogenase (NAD+): Mrub_2233.
1D-myo-Inositol 3-phosphate <=> myo-Inositol. 1D-myo-Inositol 3-phosphate + H2O <=> myo-Inositol + Orthophosphate (R01187, EC 3.1.3.25). Catalysed by myo-inositol-1(or 4)-monophosphatase: Mrub_0128.
N4-Acetylaminobutanal <=> 4-Acetamidobutanoate. N4-Acetylaminobutanal + NAD+ + H2O <=> 4-Acetamidobutanoate + NADH + H+ (R05050, EC 1.2.1.3). Catalysed by aldehyde dehydrogenase (NAD+): Mrub_2233.
gamma-L-Glutamylputrescine <=> gamma-Glutamyl-gamma-aminobutyraldehyde. gamma-L-Glutamylputrescine + H2O + Oxygen <=> gamma-Glutamyl-gamma-aminobutyraldehyde + Ammonia + Hydrogen peroxide (R07415, EC 1.4.3.-). Catalysed by gamma-glutamylputrescine oxidase: Mrub_1779.
5-Hydroxy-L-tryptophan <=> Serotonin. 5-Hydroxy-L-tryptophan <=> Serotonin + CO2 (R02701, EC 4.1.1.28). Catalysed by aromatic-L-amino-acid/L-tryptophan decarboxylase: Mrub_1738.
3,4-Dihydroxy-L-phenylalanine <=> Dopamine. 3,4-Dihydroxy-L-phenylalanine <=> Dopamine + CO2 (R02080, EC 4.1.1.28). Catalysed by aromatic-L-amino-acid/L-tryptophan decarboxylase: Mrub_1738.
2-Oxo-2,3-dihydrofuran-5-acetate <=> 3-Oxoadipate. 2-Oxo-2,3-dihydrofuran-5-acetate + H2O <=> 3-Oxoadipate (R02991, EC 3.1.1.24). Catalysed by 3-oxoadipate enol-lactonase: Mrub_1673, Mrub_2691.
1-Acyl-sn-glycerol 3-phosphate <=> Phosphatidate. Phosphatidate + CoA <=> 1-Acyl-sn-glycerol 3-phosphate + Acyl-CoA (R02241, EC 2.3.1.51). Catalysed by 1-acyl-sn-glycerol-3-phosphate acyltransferase: Mrub_0179.
2,5-Dioxopentanoate <=> 2-Oxoglutarate. 2,5-Dioxopentanoate + NADP+ + H2O <=> 2-Oxoglutarate + NADPH + H+ (R00264, EC 1.2.1.3). Catalysed by aldehyde dehydrogenase (NAD+): Mrub_2233.
(S)-1-Pyrroline-5-carboxylate <=> L-Proline. L-Proline + NAD+ <=> (S)-1-Pyrroline-5-carboxylate + NADH + H+ (R01248, EC 1.5.1.2). Catalysed by pyrroline-5-carboxylate reductase: Mrub_1345.
delta-Carotene <=> alpha-Carotene (R06962, EC 5.5.1.19). Catalysed by lycopene beta-cyclase: Mrub_0382.
1,6-Anhydro-N-acetyl-beta-muramate <=> N-Acetylmuramic acid 6-phosphate. ATP + 1,6-Anhydro-N-acetyl-beta-muramate + H2O <=> ADP + N-Acetylmuramic acid 6-phosphate (R12755, EC 2.7.1.170). Catalysed by anhydro-N-acetylmuramic acid kinase: Mrub_2195.
1-Acylglycerol <=> Glycerol. 1-Acylglycerol + H2O <=> Glycerol + Fatty acid (R01351, EC 3.1.1.23). Catalysed by acylglycerol lipase: Mrub_2790.
alpha-D-Glucose 6-phosphate <=> D-Glucose 1-phosphate. D-Glucose 1-phosphate <=> alpha-D-Glucose 6-phosphate (R00959, EC 5.4.2.2). Catalysed by phosphoglucomutase: Mrub_2052.
Phosphatidate <=> CDP-diacylglycerol. CTP + Phosphatidate <=> Diphosphate + CDP-diacylglycerol (R01799, EC 2.7.7.41). Catalysed by phosphatidate cytidylyltransferase: Mrub_1784.
L-Arogenate <=> L-Phenylalanine. L-Arogenate <=> L-Phenylalanine + H2O + CO2 (R00691, EC 4.2.1.51). Catalysed by prephenate dehydratase: Mrub_1293.
UDP-N-acetyl-alpha-D-glucosamine <=> UDP-N-acetyl-D-mannosamine (R00420, EC 5.1.3.14). Catalysed by UDP-N-acetylglucosamine 2-epimerase (non-hydrolysing): Mrub_2788.
UDP-alpha-D-galactose <=> UDP-alpha-D-galactofuranose (R00505, EC 5.4.99.9). Catalysed by UDP-galactopyranose mutase: Mrub_2024.
Hexadecanoic acid <=> Palmitoyl-CoA. ATP + Hexadecanoic acid + CoA <=> AMP + Palmitoyl-CoA + Diphosphate (R01280, EC 6.2.1.3). Catalysed by long-chain-fatty-acid---CoA ligase: Mrub_0136, Mrub_1592, Mrub_2375.
Ubiquinone + NADH + H+ => Ubiquinol + NAD+. Ubiquinone + NADH + H+ + 4 H+ <=> Ubiquinol + NAD+ + 4 H+ (R11945, EC 7.1.1.2). Catalysed by NADH-quinone oxidoreductase subunit A: Mrub_1877; NADH-quinone oxidoreductase subunit B: Mrub_1876; NADH-quinone oxidoreductase subunit C: Mrub_1875; NADH-quinone oxidoreductase subunit D: Mrub_1874; NADH-quinone oxidoreductase subunit E: Mrub_1873; NADH-quinone oxidoreductase subunit F: Mrub_1872; NADH-quinone oxidoreductase subunit G: Mrub_1871; NADH-quinone oxidoreductase subunit H: Mrub_1870; NADH-quinone oxidoreductase subunit I: Mrub_1869; NADH-quinone oxidoreductase subunit J: Mrub_1868; NADH-quinone oxidoreductase subunit K: Mrub_1867; NADH-quinone oxidoreductase subunit L: Mrub_1866; NADH-quinone oxidoreductase subunit M: Mrub_1865; NADH-quinone oxidoreductase subunit N: Mrub_1864.
D-Ribose 5-phosphate <=> 5-Phospho-alpha-D-ribose 1-diphosphate. ATP + D-Ribose 5-phosphate <=> AMP + 5-Phospho-alpha-D-ribose 1-diphosphate (R01049, EC 2.7.6.1). Catalysed by ribose-phosphate pyrophosphokinase: Mrub_1053, Mrub_2281.
Thiosulfate <=> Sulfate. Thiosulfate + 5 H2O + 8 Ferricytochrome c <=> 2 Sulfate + 8 Ferrocytochrome c + 10 H+ (R10151). Catalysed by L-cysteine S-thiosulfotransferase: Mrub_2859, Mrub_2863; L-cysteine S-thiosulfotransferase: Mrub_2860, Mrub_2862; S-sulfosulfanyl-L-cysteine sulfohydrolase: Mrub_2861; sulfane dehydrogenase subunit SoxC: Mrub_2867; sulfur-oxidizing protein SoxY: Mrub_2857; sulfur-oxidizing protein SoxZ: Mrub_2858; S-disulfanyl-L-cysteine oxidoreductase SoxD: Mrub_2868.
Plastoquinol + Oxidized plastocyanin => Plastoquinone + Reduced plastocyanin. Plastoquinol + 2 Oxidized plastocyanin + 2 H+ <=> Plastoquinone + 2 Reduced plastocyanin + 4 H+ (R03817, EC 7.1.1.6). Catalysed by cytochrome b6-f complex iron-sulfur subunit: Mrub_2067.
D-Ribose 5-phosphate + D-Glyceraldehyde 3-phosphate + L-Glutamine <=> Pyridoxal phosphate. D-Ribose 5-phosphate + D-Glyceraldehyde 3-phosphate + L-Glutamine <=> Pyridoxal phosphate + L-Glutamate + 3 H2O + Orthophosphate (R10089, EC 4.3.3.6). Catalysed by pyridoxal 5'-phosphate synthase pdxS subunit: Mrub_1545; pyridoxal 5'-phosphate synthase pdxT subunit: Mrub_1547.
2-Oxoadipate <=> Glutaryl-CoA. 2-Oxoadipate + CoA + NAD+ <=> Glutaryl-CoA + CO2 + NADH + H+ (R01933, EC 1.2.1.-). Catalysed by dihydrolipoyl dehydrogenase: Mrub_1532, Mrub_2323; 2-oxoglutarate dehydrogenase E2 component (dihydrolipoamide succinyltransferase): Mrub_1533.
3-Dehydroshikimate <=> 3,4-Dihydroxybenzoate. 3-Dehydroshikimate <=> 3,4-Dihydroxybenzoate + H2O (R01627, EC 4.2.1.118). Catalysed by 3-dehydroshikimate dehydratase: Mrub_0606.
6-Deoxy-6-sulfo-D-fructose <=> 6-Deoxy-6-sulfo-D-fructose 1-phosphate. ATP + 6-Deoxy-6-sulfo-D-fructose <=> ADP + 6-Deoxy-6-sulfo-D-fructose 1-phosphate (R10970, EC 2.7.1.184). Catalysed by sulfofructose kinase: Mrub_2455.
Malonyl-[acyl-carrier protein] + Hexadecanoyl-[acp] <=> 3-Oxostearoyl-[acp]. Hexadecanoyl-[acp] + Malonyl-[acyl-carrier protein] <=> 3-Oxostearoyl-[acp] + Acyl-carrier protein + CO2 (R07762, EC 2.3.1.179). Catalysed by 3-oxoacyl-[acyl-carrier-protein] synthase II: Mrub_0675.
3-Oxostearoyl-[acp] <=> (3R)-3-Hydroxyoctadecanoyl-[acyl-carrier protein]. 3-Oxostearoyl-[acp] + NADPH + H+ <=> (3R)-3-Hydroxyoctadecanoyl-[acyl-carrier protein] + NADP+ (R07763, EC 1.1.1.100). Catalysed by 3-oxoacyl-[acyl-carrier protein] reductase: Mrub_0664, Mrub_0679, Mrub_2311, Mrub_2561.
(3R)-3-Hydroxyoctadecanoyl-[acyl-carrier protein] <=> (2E)-Octadecenoyl-[acp]. (3R)-3-Hydroxyoctadecanoyl-[acyl-carrier protein] <=> (2E)-Octadecenoyl-[acp] + H2O (R07764, EC 2.3.1.-, 4.2.1.-). Catalysed by 3-hydroxyacyl-[acyl-carrier-protein] dehydratase: Mrub_2765.
(2E)-Octadecenoyl-[acp] <=> Octadecanoyl-[acyl-carrier protein]. (2E)-Octadecenoyl-[acp] + NADH + H+ <=> Octadecanoyl-[acyl-carrier protein] + NAD+ (R07765, EC 1.3.1.9). Catalysed by enoyl-[acyl-carrier protein] reductase I: Mrub_0266.
CoA <=> Acyl-carrier protein. CoA + Apo-[acyl-carrier protein] <=> Adenosine 3',5'-bisphosphate + Acyl-carrier protein (R01625, EC 2.7.8.7). Catalysed by holo-[acyl-carrier protein] synthase: Mrub_1307.
Acetoacetyl-CoA <=> Acetoacetate. Succinyl-CoA + Acetoacetate <=> Succinate + Acetoacetyl-CoA (R00410, EC 2.8.3.5). Catalysed by 3-oxoacid CoA-transferase: Mrub_2696.
Acetoacetyl-CoA <=> (S)-3-Hydroxybutanoyl-CoA. (S)-3-Hydroxybutanoyl-CoA + NADP+ <=> Acetoacetyl-CoA + NADPH + H+ (R01976, EC 1.1.1.157). Catalysed by 3-hydroxybutyryl-CoA dehydrogenase: Mrub_0423, Mrub_1329.
3-Oxopropanoate <=> beta-Alanine. beta-Alanine + 2-Oxoglutarate <=> 3-Oxopropanoate + L-Glutamate (R00908, EC 2.6.1.19, 2.6.1.55). Catalysed by 4-aminobutyrate aminotransferase / (S)-3-amino-2-methylpropionate transaminase / 5-aminovalerate transaminase: Mrub_2913, Mrub_2924; taurine---2-oxoglutarate transaminase: Mrub_1120.
Propanoyl-CoA <=> 2-Methylacetoacetyl-CoA. Propanoyl-CoA + Acetyl-CoA <=> CoA + 2-Methylacetoacetyl-CoA (R00927, EC 2.3.1.16). Catalysed by acetyl-CoA acyltransferase: Mrub_2266.
Propanoyl-CoA <=> Enzyme N6-(S-propyldihydrolipoyl)lysine. Propanoyl-CoA + Enzyme N6-(dihydrolipoyl)lysine <=> CoA + Enzyme N6-(S-propyldihydrolipoyl)lysine (R10998, EC 2.3.1.168). Catalysed by 2-oxoisovalerate dehydrogenase E2 component (dihydrolipoyl transacylase): Mrub_2322.
L-Glutamate <=> L-Glutamine. L-Glutamine + H2O <=> L-Glutamate + Ammonia (R00256, EC 3.5.1.2, 6.3.5.5). Catalysed by carbamoyl-phosphate synthase large subunit: Mrub_0916; carbamoyl-phosphate synthase small subunit: Mrub_2703; phosphoribosylformylglycinamidine synthase subunit PurQ / glutaminase: Mrub_2296.
2-Oxoglutaramate <=> 2-Oxoglutarate. 2-Oxoglutaramate + H2O <=> 2-Oxoglutarate + Ammonia (R00269, EC 3.5.1.3). Catalysed by omega-amidase: Mrub_0973.
2-Oxoglutarate <=> L-Glutamate. 2 L-Glutamate + NADP+ <=> L-Glutamine + 2-Oxoglutarate + NADPH + H+ (R00114, EC 1.4.1.13). Catalysed by glutamate synthase (NADPH) large chain: Mrub_1802.
L-Glutamate <=> (S)-1-Pyrroline-5-carboxylate. (S)-1-Pyrroline-5-carboxylate + NAD+ + 2 H2O <=> L-Glutamate + NADH + H+ (R00707, EC 1.2.1.88). Catalysed by 1-pyrroline-5-carboxylate dehydrogenase: Mrub_2639.
2-Oxoglutarate <=> L-Glutamate. L-Glutamate + NAD+ + H2O <=> 2-Oxoglutarate + Ammonia + NADH + H+ (R00243, EC 1.4.1.3). Catalysed by glutamate dehydrogenase (NAD(P)+): Mrub_0389, Mrub_0390.
Glyoxylate <=> (4R)-4-Hydroxy-2-oxoglutarate. (4R)-4-Hydroxy-2-oxoglutarate <=> Pyruvate + Glyoxylate (R00471, EC 4.1.3.16). Catalysed by 4-hydroxy-2-oxoglutarate aldolase: Mrub_2327.
(4R)-4-Hydroxy-2-oxoglutarate <=> L-erythro-4-Hydroxyglutamate. L-erythro-4-Hydroxyglutamate + 2-Oxoglutarate <=> (4R)-4-Hydroxy-2-oxoglutarate + L-Glutamate (R05052, EC 2.6.1.1). Catalysed by aspartate aminotransferase: Mrub_2408.
L-erythro-4-Hydroxyglutamate <=> L-1-Pyrroline-3-hydroxy-5-carboxylate. L-1-Pyrroline-3-hydroxy-5-carboxylate + NAD+ + 2 H2O <=> L-erythro-4-Hydroxyglutamate + NADH + H+ (R04444, EC 1.2.1.88). Catalysed by 1-pyrroline-5-carboxylate dehydrogenase: Mrub_2639.
L-erythro-4-Hydroxyglutamate <=> L-1-Pyrroline-3-hydroxy-5-carboxylate. L-1-Pyrroline-3-hydroxy-5-carboxylate + NADP+ + 2 H2O <=> L-erythro-4-Hydroxyglutamate + NADPH + H+ (R04445, EC 1.2.1.88). Catalysed by 1-pyrroline-5-carboxylate dehydrogenase: Mrub_2639.
L-erythro-4-Hydroxyglutamate <=> L-4-Hydroxyglutamate semialdehyde. L-erythro-4-Hydroxyglutamate + NADH + H+ <=> L-4-Hydroxyglutamate semialdehyde + NAD+ + H2O (R05051, EC 1.2.1.88). Catalysed by 1-pyrroline-5-carboxylate dehydrogenase: Mrub_2639.
Glyoxylate <=> Glycolate. Glycolate + Acceptor <=> Glyoxylate + Reduced acceptor (R00476, EC 1.1.99.14). Catalysed by glycolate dehydrogenase FAD-linked subunit: Mrub_2139, Mrub_2754; glycolate dehydrogenase FAD-binding subunit: Mrub_0724, Mrub_2755; glycolate dehydrogenase iron-sulfur subunit: Mrub_2756.
L-Serine + Glyoxylate <=> Glycine + Hydroxypyruvate. L-Serine + Pyruvate <=> Hydroxypyruvate + L-Alanine (R00585, EC 2.6.1.51). Catalysed by alanine-glyoxylate transaminase / serine-glyoxylate transaminase / serine-pyruvate transaminase: Mrub_0738.
Pyridoxine <=> Pyridoxine phosphate. ATP + Pyridoxine <=> ADP + Pyridoxine phosphate (R01909, EC 2.7.1.35). Catalysed by pyridoxine kinase: Mrub_2507.
Glycine <=> L-2-Amino-3-oxobutanoic acid. Acetyl-CoA + Glycine <=> CoA + L-2-Amino-3-oxobutanoic acid (R00371, EC 2.3.1.29). Catalysed by glycine C-acetyltransferase: Mrub_1767.
Glycine <=> L-Threonine. L-Threonine <=> Glycine + Acetaldehyde (R00751, EC 4.1.2.48). Catalysed by threonine aldolase: Mrub_3043.
Acetate <=> Acetyl adenylate. ATP + Acetate <=> Diphosphate + Acetyl adenylate (R00316, EC 6.2.1.1). Catalysed by acetyl-CoA synthetase: Mrub_1300, Mrub_1301, Mrub_1302, Mrub_2222.
Acetyl adenylate <=> Acetyl-CoA. Acetyl adenylate + CoA <=> AMP + Acetyl-CoA (R00236, EC 6.2.1.1). Catalysed by acetyl-CoA synthetase: Mrub_1300, Mrub_1301, Mrub_1302, Mrub_2222.
Acetaldehyde <=> Acetate. Acetaldehyde + NAD+ + H2O <=> Acetate + NADH + H+ (R00710, EC 1.2.1.3). Catalysed by aldehyde dehydrogenase (NAD+): Mrub_2233.
Pyruvate <=> (R)-Lactate. (R)-Lactate + 2 Ferricytochrome c <=> Pyruvate + 2 Ferrocytochrome c + 2 H+ (R00197, EC 1.1.2.4). Catalysed by D-lactate dehydrogenase (cytochrome): Mrub_2162.
Acetyl phosphate <=> Acetate. Acetyl phosphate + H2O <=> Acetate + Orthophosphate (R00317, EC 3.6.1.7). Catalysed by acylphosphatase: Mrub_1686.
Pyruvate <=> L-Cysteine. L-Cysteine + H2O <=> Hydrogen sulfide + Pyruvate + Ammonia (R00782, EC 4.4.1.13). Catalysed by cysteine-S-conjugate beta-lyase: Mrub_0412.
L-Cystine <=> Thiocysteine. L-Cystine + H2O <=> Pyruvate + Ammonia + Thiocysteine (R02408, EC 4.4.1.13). Catalysed by cysteine-S-conjugate beta-lyase: Mrub_0412.
L-Cysteate <=> 3-Sulfopyruvate. L-Cysteate + 2-Oxoglutarate <=> 3-Sulfopyruvate + L-Glutamate (R02433, EC 2.6.1.1). Catalysed by aspartate aminotransferase: Mrub_2408.
D-Alanine <=> D-Alanyl-D-alanine. ATP + 2 D-Alanine <=> ADP + Orthophosphate + D-Alanyl-D-alanine (R01150, EC 6.3.2.4). Catalysed by D-alanine-D-alanine ligase: Mrub_0337.
Pyruvate <=> Mercaptopyruvate. Mercaptopyruvate + Thioredoxin <=> Hydrogen sulfide + Pyruvate + Thioredoxin disulfide (R03105, EC 2.8.1.2). Catalysed by thiosulfate/3-mercaptopyruvate sulfurtransferase: Mrub_0177, Mrub_0920, Mrub_3005.
3-Sulfinylpyruvate <=> 3-Sulfino-L-alanine. 3-Sulfino-L-alanine + 2-Oxoglutarate <=> 3-Sulfinylpyruvate + L-Glutamate (R02619, EC 2.6.1.1). Catalysed by aspartate aminotransferase: Mrub_2408.
L-Cysteine + [Enzyme]-cysteine <=> [Enzyme]-S-sulfanylcysteine. [Enzyme]-cysteine + L-Cysteine <=> [Enzyme]-S-sulfanylcysteine + L-Alanine (R07460, EC 2.8.1.7). Catalysed by cysteine desulfurase: Mrub_1593.
Taurine <=> Sulfoacetaldehyde. Taurine + 2-Oxoglutarate <=> Sulfoacetaldehyde + L-Glutamate (R01684, EC 2.6.1.55). Catalysed by taurine---2-oxoglutarate transaminase: Mrub_1120.
Mercaptopyruvate <=> L-Cysteine. L-Cysteine + 2-Oxoglutarate <=> Mercaptopyruvate + Glutamate (R00896, EC 2.6.1.1). Catalysed by aspartate aminotransferase: Mrub_2408.
Phosphoenolpyruvate <=> Pyruvate. Nucleoside triphosphate + Pyruvate <=> NDP + Phosphoenolpyruvate (R02320, EC 2.7.1.40). Catalysed by pyruvate kinase: Mrub_0004.
2-Oxoglutarate <=> Succinyl-CoA. 2-Oxoglutarate + CoA + NAD+ <=> Succinyl-CoA + CO2 + NADH + H+ (R08549, EC 1.2.1.105). Catalysed by 2-oxoglutarate dehydrogenase E1 component: Mrub_1534; dihydrolipoyl dehydrogenase: Mrub_1532, Mrub_2323; 2-oxoglutarate dehydrogenase E2 component (dihydrolipoamide succinyltransferase): Mrub_1533.
D-Glutamate <=> D-Glutamine. D-Glutamine + H2O <=> D-Glutamate + Ammonia (R01579, EC 3.5.1.2). Catalysed by phosphoribosylformylglycinamidine synthase subunit PurQ / glutaminase: Mrub_2296.
4-Hydroxybutanoic acid <=> 4-Hydroxybutyryl-CoA. 4-Hydroxybutanoic acid + Acetyl-CoA <=> 4-Hydroxybutyryl-CoA + Acetate (R05336, EC 2.8.3.-). Catalysed by 4-hydroxybutyrate CoA-transferase: Mrub_1613.
2-Hydroxy-6-oxoocta-2,4,7-trienoate <=> 3-Vinylcatechol. 3-Vinylcatechol + Oxygen <=> 2-Hydroxy-6-oxoocta-2,4,7-trienoate (R05404, EC 1.13.11.2). Catalysed by catechol 2,3-dioxygenase: Mrub_2547; catechol 2,3-dioxygenase: Mrub_1083.
2-Methylpropanoyl-CoA <=> 2-Methylprop-2-enoyl-CoA. 2-Methylpropanoyl-CoA + Acceptor <=> 2-Methylprop-2-enoyl-CoA + Reduced acceptor (R02661, EC 1.3.8.7). Catalysed by acyl-CoA dehydrogenase: Mrub_0762, Mrub_1096, Mrub_2115.
2-Methylprop-2-enoyl-CoA <=> (S)-3-Hydroxyisobutyryl-CoA. 2-Methylprop-2-enoyl-CoA + H2O <=> (S)-3-Hydroxyisobutyryl-CoA (R04224, EC 4.2.1.17). Catalysed by enoyl-CoA hydratase: Mrub_1795.
(S)-3-Hydroxyisobutyrate <=> (S)-Methylmalonate semialdehyde. (S)-3-Hydroxyisobutyrate + NAD+ <=> (S)-Methylmalonate semialdehyde + NADH + H+ (R05066, EC 1.1.1.31). Catalysed by 3-hydroxyisobutyrate dehydrogenase: Mrub_1312.
(S)-Methylmalonate semialdehyde <=> Propanoyl-CoA. (S)-Methylmalonate semialdehyde + CoA + NAD+ <=> Propanoyl-CoA + CO2 + NADH + H+ (R00935, EC 1.2.1.27). Catalysed by malonate-semialdehyde dehydrogenase (acetylating) / methylmalonate-semialdehyde dehydrogenase: Mrub_0741.
(S)-Methylmalonate semialdehyde <=> Methylmalonate. (S)-Methylmalonate semialdehyde + NAD+ + H2O <=> Methylmalonate + NADH + H+ (R03869, EC 1.2.1.3). Catalysed by aldehyde dehydrogenase (NAD+): Mrub_2233.
(S)-Methylmalonate semialdehyde <=> L-3-Aminoisobutanoate. L-3-Aminoisobutanoate + 2-Oxoglutarate <=> (S)-Methylmalonate semialdehyde + L-Glutamate (R04188, EC 2.6.1.22). Catalysed by 4-aminobutyrate aminotransferase / (S)-3-amino-2-methylpropionate transaminase / 5-aminovalerate transaminase: Mrub_2913, Mrub_2924.
2-Methylpropanoyl-CoA <=> [Dihydrolipoyllysine-residue (2-methylpropanoyl)transferase] S-(2-methylpropanoyl)dihydrolipoyllysine. 2-Methylpropanoyl-CoA + Enzyme N6-(dihydrolipoyl)lysine <=> CoA + [Dihydrolipoyllysine-residue (2-methylpropanoyl)transferase] S-(2-methylpropanoyl)dihydrolipoyllysine (R02662, EC 2.3.1.168). Catalysed by 2-oxoisovalerate dehydrogenase E2 component (dihydrolipoyl transacylase): Mrub_2322.
2-Phenylacetamide <=> Phenylacetic acid. 2-Phenylacetamide + H2O <=> Phenylacetic acid + Ammonia (R02540, EC 3.5.1.4). Catalysed by amidase: Mrub_2109, Mrub_2929.
L-Phenylalanine <=> Phenethylamine. L-Phenylalanine <=> Phenethylamine + CO2 (R00699, EC 4.1.1.28). Catalysed by aromatic-L-amino-acid/L-tryptophan decarboxylase: Mrub_1738.
4-Hydroxyphenylacetate <=> 3,4-Dihydroxyphenylacetate. 4-Hydroxyphenylacetate + Oxygen + NADH + H+ <=> 3,4-Dihydroxyphenylacetate + NAD+ + H2O (R02698, EC 1.14.14.9). Catalysed by 4-hydroxyphenylacetate 3-monooxygenase: Mrub_1332; flavin reductase (NADH): Mrub_1331.
Mandelonitrile <=> Prunasin. Prunasin + H2O <=> Mandelonitrile + D-Glucose (R02558, EC 3.2.1.21). Catalysed by beta-glucosidase: Mrub_0288, Mrub_1082.
Prunasin <=> Amygdalin. Prunasin + D-Glucose <=> Amygdalin + H2O (R02985, EC 3.2.1.21). Catalysed by beta-glucosidase: Mrub_0288, Mrub_1082.
Quercetin <=> Isoquercitrin. Isoquercitrin + H2O <=> Quercetin + beta-D-Glucose (R13065, EC 3.2.1.21). Catalysed by beta-glucosidase: Mrub_0288, Mrub_1082.
Itaconate <=> Itaconyl-CoA. ATP + Itaconate + CoA <=> ADP + Orthophosphate + Itaconyl-CoA (R02404, EC 6.2.1.5). Catalysed by succinyl-CoA synthetase alpha subunit: Mrub_1366; succinyl-CoA synthetase beta subunit: Mrub_1367.
Glycerone phosphate <=> Methylglyoxal. Glycerone phosphate <=> Methylglyoxal + Orthophosphate (R01016, EC 4.2.3.3). Catalysed by methylglyoxal synthase: Mrub_2484.
2-Deoxy-5-keto-D-gluconic acid 6-phosphate <=> 2-Deoxy-5-keto-D-gluconic acid. 2-Deoxy-5-keto-D-gluconic acid + ATP <=> 2-Deoxy-5-keto-D-gluconic acid 6-phosphate + ADP (R05661, EC 2.7.1.92). Catalysed by 5-dehydro-2-deoxygluconokinase: Mrub_1697.
D-Ribulose 5-phosphate <=> D-Ribulose. ATP + D-Ribulose <=> ADP + D-Ribulose 5-phosphate (R01526, EC 2.7.1.16). Catalysed by L-ribulokinase: Mrub_2057.
GTP <=> Guanosine 3'-diphosphate 5'-triphosphate. ATP + GTP <=> AMP + Guanosine 3'-diphosphate 5'-triphosphate (R00429, EC 2.7.6.5). Catalysed by GTP diphosphokinase / guanosine-3',5'-bis(diphosphate) 3'-diphosphatase: Mrub_2802.
Guanosine 3'-diphosphate 5'-triphosphate <=> Guanosine 3',5'-bis(diphosphate). Guanosine 3'-diphosphate 5'-triphosphate + H2O <=> Guanosine 3',5'-bis(diphosphate) + Orthophosphate (R03409, EC 3.6.1.11, 3.6.1.40). Catalysed by exopolyphosphatase / guanosine-5'-triphosphate,3'-diphosphate pyrophosphatase: Mrub_1197.
Guanosine 3',5'-bis(diphosphate) <=> GDP. Guanosine 3',5'-bis(diphosphate) + H2O <=> GDP + Diphosphate (R00336, EC 3.1.7.2). Catalysed by GTP diphosphokinase / guanosine-3',5'-bis(diphosphate) 3'-diphosphatase: Mrub_2802.
GDP <=> GTP. GTP + Pyruvate <=> GDP + Phosphoenolpyruvate (R00430, EC 2.7.1.40). Catalysed by pyruvate kinase: Mrub_0004.
GTP <=> 3',5'-Cyclic GMP. GTP <=> 3',5'-Cyclic GMP + Diphosphate (R00434, EC 4.6.1.1). Catalysed by adenylate cyclase: Mrub_2714.
Guanine <=> GMP. GMP + Diphosphate <=> Guanine + 5-Phospho-alpha-D-ribose 1-diphosphate (R01229, EC 2.4.2.8). Catalysed by hypoxanthine phosphoribosyltransferase: Mrub_2752.
Xanthine <=> Xanthosine 5'-phosphate. Xanthosine 5'-phosphate + Diphosphate <=> Xanthine + 5-Phospho-alpha-D-ribose 1-diphosphate (R02142, EC 2.4.2.8). Catalysed by hypoxanthine phosphoribosyltransferase: Mrub_2752.
Xanthosine 5'-phosphate <=> Xanthosine. Xanthosine 5'-phosphate + H2O <=> Xanthosine + Orthophosphate (R02719, EC 3.1.3.5). Catalysed by 5'/3'-nucleotidase: Mrub_1101, Mrub_1203; 5'-nucleotidase / UDP-sugar diphosphatase: Mrub_2645.
Xanthosine <=> Xanthine. Xanthosine + Orthophosphate <=> Xanthine + alpha-D-Ribose 1-phosphate (R02297, EC 2.4.2.1). Catalysed by purine-nucleoside phosphorylase: Mrub_1703; purine-nucleoside phosphorylase: Mrub_2947.

Name of this pathway: Metabolic pathways - Meiothermus ruber DSM 1279
KEGG pathway mrb01100
